Cardiolipin Biosynthesis CL(11:0/i-13:0/16:0/18:2(9Z,11Z)) (SMP0187190)

Organism: Homo sapiens
Category: Metabolite Pathway / Metabolic

Description:
Cardiolipin (CL) is an important component of the inner mitochondrial membrane where it constitutes about 20% of the total lipid composition. It is essential for the optimal function of numerous enzymes that are involved in mitochondrial energy metabolism (Wikipedia). Cardiolipin biosynthesis occurs mainly in the mitochondria, but there also exists an alternative synthesis route for CDP-diacylglycerol that takes place in the endoplasmic reticulum. This second route may supplement this pathway. All membrane-localized enzymes are coloured dark green in the image. First, dihydroxyacetone phosphate (or glycerone phosphate) from glycolysis is used by the cytosolic enzyme glycerol-3-phosphate dehydrogenase [NAD(+)] to synthesize sn-glycerol 3-phosphate. Second, the mitochondrial outer membrane enzyme glycerol-3-phosphate acyltransferase esterifies an acyl-group to the sn-1 position of sn-glycerol 3-phosphate to form 1-acyl-sn-glycerol 3-phosphate (lysophosphatidic acid or LPA). Third, the enzyme 1-acyl-sn-glycerol-3-phosphate acyltransferase converts LPA into phosphatidic acid (PA or 1,2-diacyl-sn-glycerol 3-phosphate) by esterifying an acyl-group to the sn-2 position of the glycerol backbone. PA is then transferred to the inner mitochondrial membrane to continue cardiolipin synthesis. Fourth, magnesium-dependent phosphatidate cytidylyltransferase catalyzes the conversion of PA into CDP-diacylglycerol. Fifth, CDP-diacylglycerol--glycerol-3-phosphate 3-phosphatidyltransferase synthesizes phosphatidylglycerophosphate (PGP). Sixth, phosphatidylglycerophosphatase and protein-tyrosine phosphatase dephosphorylates PGP to form phosphatidylglycerol (PG). Last, cardiolipin synthase catalyzes the synthesis of cardiolipin by transferring a phosphatidyl group from a second CDP-diacylglycerol to PG. It requires a divalent metal cation cofactor.

Reactions among these elements:
1. Dihydroxyacetone phosphate + NADH => Glycerol 3-phosphate + NAD; catalyst: Glycerol-3-phosphate dehydrogenase [NAD(+)], cytoplasmic (GPD1)

Proteins:
Glycerol-3-phosphate dehydrogenase [NAD(+)], cytoplasmic (GPD1, P21695); 1-Acyl-sn-glycerol-3-phosphate acyltransferase epsilon (AGPAT5, Q9NUQ2); Phosphatidate cytidylyltransferase 2 (CDS2, O95674); CDP-diacylglycerol--glycerol-3-phosphate 3-phosphatidyltransferase, mitochondrial (PGS1, Q32NB8); Phosphatidylglycerophosphatase and protein-tyrosine phosphatase 1 (PTPMT1, Q8WUK0); Cardiolipin synthase (CRLS1, Q9UJA2); Glycerol-3-phosphate acyltransferase

Genes in the diagram:
GPAM

Metabolites:
Coenzyme A; Cytidine monophosphate; Cytidine triphosphate; Dihydroxyacetone phosphate; Glycerol 3-phosphate; Hydrogen Ion; Isotridecanoyl-CoA; NAD; NADH; PG(16:0/16:0); Phosphate; Pyrophosphate; Undecanoyl-CoA; Water

References:
PMID 16678169, PMID 21173190, PMID 22409430, PMID 16460752, PMID 24549054, PMID 7772607, PMID 14702039, PMID 17974005